PHAs Metabolism in Stenotrophomonas maltophilia K279a
Subsystem of EMBL GEMs Stenotrophomonas maltophilia K279a, a genome-scale metabolic model of Stenotrophomonas maltophilia K279a. It holds 10 reactions and 1 gene.
The model file names no subsystems; reactions are grouped by the subsystem or pathway that their identifiers have in BiGG, VMH, KEGG or MetaCyc, so a group may be only a fragment of its pathway.

- (R)-3-Hydroxydecanoyl-[acyl-carrier protein] + CoA ⇌ Acyl carrier protein + (R)-Hydroxydecanoyl-CoA in the cytosol. 3 Hydroxyacyl ACPCoA Transacylase, no gene assigned.
- (R)-3-Hydroxydodecanoyl-[acyl-carrier protein] + CoA ⇌ Acyl carrier protein + (R)-3-Hydroxydodecanoyl-CoA in the cytosol. 3 Hydroxyacyl ACPCoA Transacylase, no gene assigned.
- (R)-3-Hydroxytetradecanoyl-[acyl-carrier protein] + CoA ⇌ Acyl carrier protein + (R)-3-hydroxytetradecanoyl-coa in the cytosol. 3 Hydroxyacyl ACPCoA Transacylase, no gene assigned.
- (R)-3-Hydroxyhexanoyl-[acyl-carrier protein] + CoA ⇌ Acyl carrier protein + (R)-Hydroxyhexanoyl-CoA in the cytosol. 3 Hydroxyacyl ACPCoA Transacylase, no gene assigned.
- (R)-3-Hydroxyoctanoyl-[acyl-carrier protein] + CoA ⇌ Acyl carrier protein + (R)-Hydroxyoctanoyl-CoA in the cytosol. 3 Hydroxyacyl ACPCoA Transacylase, no gene assigned.
- 3-Oxooctanoyl-CoA + H+ + NADPH ⇌ NADP+ + (R)-Hydroxyoctanoyl-CoA in the cytosol. 3R  3 Hydroxyacyl CoANADP oxidoreductase (EC 1.1.1.36), encoded by WP_012479289.1.
- 3-Oxohexanoyl-CoA + H+ + NADPH ⇌ NADP+ + (R)-Hydroxyhexanoyl-CoA in the cytosol. 3R  3 Hydroxyacyl CoANADP oxidoreductase (EC 1.1.1.36), encoded by WP_012479289.1.
- 3-Oxotetradecanoyl-CoA + H+ + NADPH ⇌ NADP+ + (R)-3-hydroxytetradecanoyl-coa in the cytosol. 3R  3 Hydroxyacyl CoANADP oxidoreductase (EC 1.1.1.36), encoded by WP_012479289.1.
- 3-Oxododecanoyl-CoA + H+ + NADPH ⇌ NADP+ + (R)-3-Hydroxydodecanoyl-CoA in the cytosol. R  Hydroxyacyl CoANADP oxidoreductase, encoded by WP_012479289.1.
- 3-Oxodecanoyl-CoA + H+ + NADPH ⇌ NADP+ + (R)-Hydroxydecanoyl-CoA in the cytosol. 3R  3 Hydroxyacyl CoANADP oxidoreductase (EC 1.1.1.36), encoded by WP_012479289.1.